adenosine deoxyribonucleotides de novo biosynthesis in an organism or community that the file does not name
Subsystem of GCA_013009555.1 (dienerlab/2026_strain_course), a genome-scale metabolic model of an organism or community that the file does not name. It holds 17 reactions and 3 genes.

1. ATP:2'-deoxy-5-hydroxymethylcytidine-5'-diphosphate phosphotransferase, EC 2.7.4.6
   ATP + 2'-Deoxy-5-hydroxymethylcytidine-5'-diphosphate <-> ADP + 2'-Deoxy-5-hydroxymethylcytidine-5'-triphosphate  (cytosol)
   Genes: CP046176_1_3701

2. ATP:UDP phosphotransferase, EC 2.7.4.6
   ATP + UDP <-> ADP + UTP  (cytosol)
   Genes: CP046176_1_3701

3. ATP:GDP phosphotransferase, EC 2.7.4.6
   ATP + GDP <-> ADP + GTP  (cytosol)
   Genes: CP046176_1_3701

4. ATP:nucleoside-diphosphate phosphotransferase, EC 2.7.4.6
   ATP + NDP <-> ADP + NTP  (cytosol)
   Genes: CP046176_1_3701

5. ATP:CDP phosphotransferase, EC 2.7.4.6
   ATP + CDP <-> ADP + CTP  (cytosol)
   Genes: CP046176_1_3701

6. ATP:IDP phosphotransferase, EC 2.7.4.6
   ATP + IDP <-> ADP + ITP  (cytosol)
   Genes: CP046176_1_3701

7. ATP:dTDP phosphotransferase, EC 2.7.4.6
   ATP + dTDP <-> ADP + TTP  (cytosol)
   Genes: CP046176_1_3701

8. ATP:dIDP phosphotransferase, EC 2.7.4.6
   ATP + dIDP <-> ADP + dITP  (cytosol)
   Genes: CP046176_1_3701

9. ATP:dADP phosphotransferase, EC 2.7.4.6
   ATP + dADP <-> ADP + dATP  (cytosol)
   Genes: CP046176_1_3701

10. ATP:dGDP phosphotransferase, EC 2.7.4.6
   ATP + dGDP <-> ADP + dGTP  (cytosol)
   Genes: CP046176_1_3701

11. ATP:dCDP phosphotransferase, EC 2.7.4.6
   ATP + dCDP <-> ADP + dCTP  (cytosol)
   Genes: CP046176_1_3701

12. ATP:dUDP phosphotransferase, EC 2.7.4.6
   ATP + dUDP <-> ADP + dUTP  (cytosol)
   Genes: CP046176_1_3701

13. 2'-Deoxyadenosine 5'-diphosphate:oxidized-thioredoxin 2'-oxidoreductase, EC 1.17.4.1
   ADP + trdrd -> H2O + dADP + trdox  (cytosol)
   Genes: CP046176_1_2140 and CP046176_1_2141

14. 2'-Deoxyribonucleoside diphosphate:oxidized-thioredoxin 2'-oxidoreductase, EC 1.17.4.1
   H2O + trdox + 2'-Deoxyribonucleoside diphosphate <-> trdrd + Ribonucleoside diphosphate  (cytosol)
   Genes: CP046176_1_2140 and CP046176_1_2141

15. 2'-Deoxyguanosine 5'-diphosphate:oxidized-thioredoxin 2'-oxidoreductase, EC 1.17.4.1
   GDP + trdrd -> H2O + dGDP + trdox  (cytosol)
   Genes: CP046176_1_2140 and CP046176_1_2141

16. 2'-Deoxyuridine 5'-diphosphate:oxidized-thioredoxin 2'-oxidoreductase, EC 1.17.4.1
   UDP + trdrd -> H2O + dUDP + trdox  (cytosol)
   Genes: CP046176_1_2140 and CP046176_1_2141

17. 2'-Deoxycytidine diphosphate:oxidized-thioredoxin 2'-oxidoreductase, EC 1.17.4.1
   CDP + trdrd -> H2O + dCDP + trdox  (cytosol)
   Genes: CP046176_1_2140 and CP046176_1_2141

Genes: CP046176_1_3701, CP046176_1_2140, CP046176_1_2141